Phospholipid Biosynthesis CL(10:0/15:1(9Z)/18:1(9Z)/27:0) (PW756705)

Organism: Escherichia coli
Category: Metabolic

Description
Phospholipids are membrane components in E. coli. The major phospholipids of E. coli are phosphatidylethanolamine, phosphatidylglycerol and cardiolipin. All phospholipids contain sn-glycerol-3-phosphate esterified with fatty acids at the sn-1 and sn-2 positions. The reaction starts from a glycerone phosphate (dihydroxyacetone phosphate) produced in glycolysis. The glycerone phosphate is transformed to a sn-glycerol 3-phosphate (glycerol 3 phosphate) by NADPH driven glycerol-3-phosphate dehydrogenase. Sn-glycerol 3-phosphate is transformed to a 1-acyl-sn-glycerol 3-phosphate(1-oleyl-2-lyso-phosphatidate , 1-palmitoylglycerol 3-phosphate , 1-stearoyl-sn-glycerol 3-phosphate). This can be achieve by a sn-glycerol-3-phosphate 1-0-acyltransferase that interacts either with a long-chain acyl-CoA or with an acyl-[acp]. The 1-acyl-sn-glycerol 3-phosphate is transformed into a 1,2-diacyl-sn-glycerol 3-phosphate through a 1-acylglycerol-3-phosphate O-acyltransferase. This compound is then converted into a CPD-diacylglycerol through a CTP (phosphatidate cytididyltransferase. CPD-diacylglycerol can be transformed either to a L-1-phosphatidylserine or a L-1-phosphatidylglycerol-phosphate through a phosphatidylserine synthase or a phosphatidylglycerophosphate synthase respectively. The L-1-phosphatidylserine transforms into L-1-phosphatidylethanolamine through a phosphatidylserine decarboxylase, o the other hand L-1-phosphatidylglycerol-phosphate gets transformed into a L-1-phosphatidyl-glycerol through a phosphatidylglycerophosphatase. These 2 products combines produce a cardiolipin and a ethanolamine. The L-1 phosphatidyl-glycerol can also interact with cardiolipin synthase resulting in a glycerol and a cardiolipin.

References
PMID 26443744